De Novo Triacylglycerol Biosynthesis TG(10:0/18:0/a-25:0) (SMP0101363, PW102403)

Organism: Mus musculus
Category: Metabolic

Summary:
A triglyceride (TG, triacylglycerol, TAG, or triacylglyceride) is an ester derived from glycerol and three fatty acids. Triglycerides are the main constituents of body fat in humans and other animals, as well as vegetable fat. They are also present in the blood to enable the bidirectional transference of adipose fat and blood glucose from the liver, and are a major component of human skin oils (Wikipedia). De novo biosynthesis of triglycerides is also known as the phosphatidic acid pathway, and it is mainly associated with the liver and adipose tissue. All membrane-localized enzymes are coloured dark green in the image. First, dihydroxyacetone phosphate (or glycerone phosphate) from glycolysis is used by the cytosolic enzyme glycerol-3-phosphate dehydrogenase [NAD(+)] to synthesize sn-glycerol 3-phosphate. Second, the mitochondrial outer membrane enzyme glycerol-3-phosphate acyltransferase esterifies an acyl-group to the sn-1 position of sn-glycerol 3-phosphate to form 1-acyl-sn-glycerol 3-phosphate (lysophosphatidic acid or LPA). The next three steps are localized to the endoplasmic reticulum membrane. The enzyme 1-acyl-sn-glycerol-3-phosphate acyltransferase converts LPA into phosphatidic acid (1,2-diacyl-sn-glycerol 3-phosphate) by esterifying an acyl-group to the sn-2 position of the glycerol backbone. Next, magnesium-dependent phosphatidate phosphatase catalyzes the conversion of phosphatidic acid into diacylglycerol. Last, the enzyme diacylglycerol O-acyltransferase synthesizes triacylglycerol from diacylglycerol and a fatty acyl-CoA.

Steps:
1. NADH + Dihydroxyacetone phosphate + Hydrogen Ion => NAD + Glycerol 3-phosphate; enzyme: Glycerol-3-phosphate dehydrogenase [NAD(+)], cytoplasmic (Gpd1)
2. Decanoyl-CoA + Glycerol 3-phosphate => Coenzyme A + LPA(10:0/0:0); enzyme: Glycerol-3-phosphate acyltransferase 1, mitochondrial (Gpam)
3. Transport: LPA(10:0/0:0) [Mitochondrial Outer Membrane] => LPA(10:0/0:0) [Endoplasmic Reticulum Membrane]
4. Stearoyl-CoA + LPA(10:0/0:0) => Coenzyme A + PA(10:0/18:0); enzyme: 1-acyl-sn-glycerol-3-phosphate acyltransferase beta (Agpat2)
5. Water + PA(10:0/18:0) => DG(10:0/18:0/0:0) + Phosphate; enzyme: Phosphatidate phosphatase LPIN1 (Lpin1)
6. Anteisopentacosanoyl-CoA + DG(10:0/18:0/0:0) => Coenzyme A + TG(10:0/18:0/a-25:0); enzyme: Diacylglycerol O-acyltransferase 1 (Dgat1)

Linked pathways:
Glycolysis via Dihydroxyacetone phosphate

Proteins:
Diacylglycerol O-acyltransferase 1 (Dgat1, Q9Z2A7); Glycerol-3-phosphate acyltransferase 1, mitochondrial (Gpam, Q61586); Phosphatidate phosphatase LPIN1 (Lpin1, Q91ZP3); 1-acyl-sn-glycerol-3-phosphate acyltransferase beta (Agpat2, Q8K3K7); Glycerol-3-phosphate dehydrogenase [NAD(+)], cytoplasmic (Gpd1, P13707)

Metabolites:
Anteisopentacosanoyl-CoA; Coenzyme A; DG(10:0/18:0/0:0); Decanoyl-CoA; Dihydroxyacetone phosphate; Glycerol 3-phosphate; Hydrogen Ion; LPA(10:0/0:0); NAD; NADH; PA(10:0/18:0); Phosphate; Stearoyl-CoA; TG(10:0/18:0/a-25:0); Water